A KEGG organism pathway
Organism: Cupriavidus necator NH9 (Prokaryotes > Bacteria > Betaproteobacteria > Cupriavidus)
Derived from the reference map by orthology, which does not show that the pathway is active here.

Genes
- BJN34_31130: short-chain dehydrogenase [K00076; EC 1.1.1.159]

The pathway described above: Secondary bile acid biosynthesis - Cupriavidus necator NH9
KEGG pathway cuh00121
Class: Metabolism > Lipid metabolism
